Reactions with no subsystem in Saccharomyces cerevisiae S288C (part 5 of 10)
Subsystem of The Consensus Genome-Scale Metabolic Model of Yeast (ankueken/concordant_complexes), a genome-scale metabolic model of Saccharomyces cerevisiae S288C. It holds 1940 reactions and 420 genes.

reaction | equation | compartment | EC | gene rule | PMID
IPC transport | inositol-P-ceramide C (C24) [Golgi] ⇌ inositol-P-ceramide C (C24) [endoplasmic reticulum] | several | - | - | -
IPC synthase (PI (1-16:1, 2-16:1) ceramide-3 (C24)) | ceramide-3 (C24) [Golgi] + 1-phosphatidyl-1D-myo-inositol (1-16:1, 2-16:1) [Golgi membrane] → inositol-P-ceramide C (C24) [Golgi] + diglyceride (1-16:1, 2-16:1) [Golgi membrane] | several | - | KEI1 and AUR1 | -
IPC synthase (PI (1-18:0, 2-16:1) ceramide-3 (C24)) | ceramide-3 (C24) [Golgi] + 1-phosphatidyl-1D-myo-inositol (1-18:0, 2-16:1) [Golgi membrane] → inositol-P-ceramide C (C24) [Golgi] + diglyceride (1-18:0, 2-16:1) [Golgi membrane] | several | - | KEI1 and AUR1 | -
IPC synthase (PI (1-18:1, 2-16:1) ceramide-3 (C24)) | ceramide-3 (C24) [Golgi] + 1-phosphatidyl-1D-myo-inositol (1-18:1, 2-16:1) [Golgi membrane] → inositol-P-ceramide C (C24) [Golgi] + diglyceride (1-18:1, 2-16:1) [Golgi membrane] | several | - | KEI1 and AUR1 | -
IPC synthase (PI (1-16:0, 2-18:1) ceramide-3 (C24)) | ceramide-3 (C24) [Golgi] + 1-phosphatidyl-1D-myo-inositol (1-16:0, 2-18:1) [Golgi membrane] → inositol-P-ceramide C (C24) [Golgi] + diglyceride (1-16:0, 2-18:1) [Golgi membrane] | several | - | KEI1 and AUR1 | -
IPC synthase (PI (1-16:1, 2-18:1) ceramide-3 (C24)) | ceramide-3 (C24) [Golgi] + 1-phosphatidyl-1D-myo-inositol (1-16:1, 2-18:1) [Golgi membrane] → inositol-P-ceramide C (C24) [Golgi] + diglyceride (1-16:1, 2-18:1) [Golgi membrane] | several | - | KEI1 and AUR1 | -
IPC synthase (PI (1-18:0, 2-18:1) ceramide-3 (C24)) | ceramide-3 (C24) [Golgi] + 1-phosphatidyl-1D-myo-inositol (1-18:0, 2-18:1) [Golgi membrane] → inositol-P-ceramide C (C24) [Golgi] + diglyceride (1-18:0, 2-18:1) [Golgi membrane] | several | - | KEI1 and AUR1 | -
IPC synthase (PI (1-18:1, 2-18:1) ceramide-3 (C24)) | ceramide-3 (C24) [Golgi] + 1-phosphatidyl-1D-myo-inositol (1-18:1, 2-18:1) [Golgi membrane] → inositol-P-ceramide C (C24) [Golgi] + diglyceride (1-18:1, 2-18:1) [Golgi membrane] | several | - | KEI1 and AUR1 | -
ceramide-3 (C24) [Golgi] SLIME rxn | ceramide-3 (C24) [Golgi] → 0.684141 ceramide backbone [Golgi] + 0.284483 C18:0 chain [cytoplasm] + 0.368644 C24:0 chain [cytoplasm] | several | - | - | -
ceramide transport | ceramide-1 (C26) [Golgi] ⇌ ceramide-1 (C26) [endoplasmic reticulum] | several | - | - | -
ceramide-1 hydroxylase (26C) | ceramide-1 (C26) + H+ + NADPH + oxygen → ceramide-2' (C26) + H2O + NADP(+) | endoplasmic reticulum | - | SCS7 | -
ceramide-2' (sphinganine:n-C26:0OH) transport | ceramide-2' (C26) [endoplasmic reticulum] ⇌ ceramide-2' (C26) [Golgi] | several | - | - | -
IPC synthase (PI (1-16:0, 2-16:1) ceramide-2' (C26)) | ceramide-2' (C26) [Golgi] + 1-phosphatidyl-1D-myo-inositol (1-16:0, 2-16:1) [Golgi membrane] → inositol-P-ceramide B' (C26) [Golgi] + diglyceride (1-16:0, 2-16:1) [Golgi membrane] | several | - | KEI1 and AUR1 | -
inositol-P-ceramide B' (C26) [Golgi] SLIME rxn | inositol-P-ceramide B' (C26) [Golgi] → 0.938317 inositol-P-ceramide backbone [Golgi] + 0.284483 C18:0 chain [cytoplasm] + 0.396698 C26:0 chain [cytoplasm] | several | - | - | -
IPC transport | inositol-P-ceramide B' (C26) [Golgi] ⇌ inositol-P-ceramide B' (C26) [endoplasmic reticulum] | several | - | - | -
IPC synthase (PI (1-16:1, 2-16:1) ceramide-2' (C26)) | ceramide-2' (C26) [Golgi] + 1-phosphatidyl-1D-myo-inositol (1-16:1, 2-16:1) [Golgi membrane] → inositol-P-ceramide B' (C26) [Golgi] + diglyceride (1-16:1, 2-16:1) [Golgi membrane] | several | - | KEI1 and AUR1 | -
IPC synthase (PI (1-18:0, 2-16:1) ceramide-2' (C26)) | ceramide-2' (C26) [Golgi] + 1-phosphatidyl-1D-myo-inositol (1-18:0, 2-16:1) [Golgi membrane] → inositol-P-ceramide B' (C26) [Golgi] + diglyceride (1-18:0, 2-16:1) [Golgi membrane] | several | - | KEI1 and AUR1 | -
IPC synthase (PI (1-18:1, 2-16:1) ceramide-2' (C26)) | ceramide-2' (C26) [Golgi] + 1-phosphatidyl-1D-myo-inositol (1-18:1, 2-16:1) [Golgi membrane] → inositol-P-ceramide B' (C26) [Golgi] + diglyceride (1-18:1, 2-16:1) [Golgi membrane] | several | - | KEI1 and AUR1 | -
IPC synthase (PI (1-16:0, 2-18:1) ceramide-2' (C26)) | ceramide-2' (C26) [Golgi] + 1-phosphatidyl-1D-myo-inositol (1-16:0, 2-18:1) [Golgi membrane] → inositol-P-ceramide B' (C26) [Golgi] + diglyceride (1-16:0, 2-18:1) [Golgi membrane] | several | - | KEI1 and AUR1 | -
IPC synthase (PI (1-16:1, 2-18:1) ceramide-2' (C26)) | ceramide-2' (C26) [Golgi] + 1-phosphatidyl-1D-myo-inositol (1-16:1, 2-18:1) [Golgi membrane] → inositol-P-ceramide B' (C26) [Golgi] + diglyceride (1-16:1, 2-18:1) [Golgi membrane] | several | - | KEI1 and AUR1 | -
IPC synthase (PI (1-18:0, 2-18:1) ceramide-2' (C26)) | ceramide-2' (C26) [Golgi] + 1-phosphatidyl-1D-myo-inositol (1-18:0, 2-18:1) [Golgi membrane] → inositol-P-ceramide B' (C26) [Golgi] + diglyceride (1-18:0, 2-18:1) [Golgi membrane] | several | - | KEI1 and AUR1 | -
IPC synthase (PI (1-18:1, 2-18:1) ceramide-2' (C26)) | ceramide-2' (C26) [Golgi] + 1-phosphatidyl-1D-myo-inositol (1-18:1, 2-18:1) [Golgi membrane] → inositol-P-ceramide B' (C26) [Golgi] + diglyceride (1-18:1, 2-18:1) [Golgi membrane] | several | - | KEI1 and AUR1 | -
ceramide-2' (C26) [Golgi] SLIME rxn | ceramide-2' (C26) [Golgi] → 0.696195 ceramide backbone [Golgi] + 0.284483 C18:0 chain [cytoplasm] + 0.396698 C26:0 chain [cytoplasm] | several | - | - | -
ceramide transport | ceramide-2 (C26) [Golgi] ⇌ ceramide-2 (C26) [endoplasmic reticulum] | several | - | - | -
ceramide-3 synthase (26C) | ceramide-2 (C26) + H+ + NADPH + oxygen → ceramide-3 (C26) + H2O + NADP(+) | endoplasmic reticulum | - | SCS7 | -
ceramide-4 synthase (26C) | ceramide-3 (C26) + H+ + NADPH + oxygen → ceramide-4 (C26) + H2O + NADP(+) | endoplasmic reticulum | - | SCS7 | -
ceramide transport | ceramide-4 (C26) [Golgi] ⇌ ceramide-4 (C26) [endoplasmic reticulum] | several | - | - | -
ceramide-3 (Phytosphingosine:n-C26:0OH) transport | ceramide-3 (C26) [endoplasmic reticulum] ⇌ ceramide-3 (C26) [Golgi] | several | - | - | -
IPC synthase (PI (1-16:0, 2-16:1) ceramide-3 (C26)) | ceramide-3 (C26) [Golgi] + 1-phosphatidyl-1D-myo-inositol (1-16:0, 2-16:1) [Golgi membrane] → inositol-P-ceramide C (C26) [Golgi] + diglyceride (1-16:0, 2-16:1) [Golgi membrane] | several | - | KEI1 and AUR1 | -
inositol-P-ceramide C (C26) [Golgi] SLIME rxn | inositol-P-ceramide C (C26) [Golgi] → 0.954317 inositol-P-ceramide backbone [Golgi] + 0.284483 C18:0 chain [cytoplasm] + 0.396698 C26:0 chain [cytoplasm] | several | - | - | -
IPC transport | inositol-P-ceramide C (C26) [Golgi] ⇌ inositol-P-ceramide C (C26) [endoplasmic reticulum] | several | - | - | -
IPC synthase (PI (1-16:1, 2-16:1) ceramide-3 (C26)) | ceramide-3 (C26) [Golgi] + 1-phosphatidyl-1D-myo-inositol (1-16:1, 2-16:1) [Golgi membrane] → inositol-P-ceramide C (C26) [Golgi] + diglyceride (1-16:1, 2-16:1) [Golgi membrane] | several | - | KEI1 and AUR1 | -
IPC synthase (PI (1-18:0, 2-16:1) ceramide-3 (C26)) | ceramide-3 (C26) [Golgi] + 1-phosphatidyl-1D-myo-inositol (1-18:0, 2-16:1) [Golgi membrane] → inositol-P-ceramide C (C26) [Golgi] + diglyceride (1-18:0, 2-16:1) [Golgi membrane] | several | - | KEI1 and AUR1 | -
IPC synthase (PI (1-18:1, 2-16:1) ceramide-3 (C26)) | ceramide-3 (C26) [Golgi] + 1-phosphatidyl-1D-myo-inositol (1-18:1, 2-16:1) [Golgi membrane] → inositol-P-ceramide C (C26) [Golgi] + diglyceride (1-18:1, 2-16:1) [Golgi membrane] | several | - | KEI1 and AUR1 | -
IPC synthase (PI (1-16:0, 2-18:1) ceramide-3 (C26)) | ceramide-3 (C26) [Golgi] + 1-phosphatidyl-1D-myo-inositol (1-16:0, 2-18:1) [Golgi membrane] → inositol-P-ceramide C (C26) [Golgi] + diglyceride (1-16:0, 2-18:1) [Golgi membrane] | several | - | KEI1 and AUR1 | -
IPC synthase (PI (1-16:1, 2-18:1) ceramide-3 (C26)) | ceramide-3 (C26) [Golgi] + 1-phosphatidyl-1D-myo-inositol (1-16:1, 2-18:1) [Golgi membrane] → inositol-P-ceramide C (C26) [Golgi] + diglyceride (1-16:1, 2-18:1) [Golgi membrane] | several | - | KEI1 and AUR1 | -
IPC synthase (PI (1-18:0, 2-18:1) ceramide-3 (C26)) | ceramide-3 (C26) [Golgi] + 1-phosphatidyl-1D-myo-inositol (1-18:0, 2-18:1) [Golgi membrane] → inositol-P-ceramide C (C26) [Golgi] + diglyceride (1-18:0, 2-18:1) [Golgi membrane] | several | - | KEI1 and AUR1 | -
IPC synthase (PI (1-18:1, 2-18:1) ceramide-3 (C26)) | ceramide-3 (C26) [Golgi] + 1-phosphatidyl-1D-myo-inositol (1-18:1, 2-18:1) [Golgi membrane] → inositol-P-ceramide C (C26) [Golgi] + diglyceride (1-18:1, 2-18:1) [Golgi membrane] | several | - | KEI1 and AUR1 | -
ceramide-3 (C26) [Golgi] SLIME rxn | ceramide-3 (C26) [Golgi] → 0.712194 ceramide backbone [Golgi] + 0.284483 C18:0 chain [cytoplasm] + 0.396698 C26:0 chain [cytoplasm] | several | - | - | -
choline transport | choline [cell envelope] ⇌ choline [cytoplasm] | several | - | HNM1 or PNS1 | -
Protein PNS1 (pH nine-sensitive protein 1) | choline [cytoplasm] ⇌ choline [extracellular] | several | - | PNS1 | -
choline transport | choline [extracellular] + H+ [extracellular] → choline [cytoplasm] + H+ [cytoplasm] | several | - | HNM1 | -
chorismate pyruvate lyase | chorismate → 4-hydroxybenzoate + pyruvate | cytoplasm | - | - | -
CMP nucleosidase | CMP + H2O → cytosine + ribose-5-phosphate | cytoplasm | - | - | -
CO2 transport | CO2 [cytoplasm] ⇌ CO2 [endoplasmic reticulum] | several | - | - | -
CO2 transport | CO2 [nucleus] ⇌ CO2 [cytoplasm] | several | - | - | -
CO2 transport | CO2 [cytoplasm] ⇌ CO2 [peroxisome] | several | - | - | -
CO2 transport | CO2 [cytoplasm] ⇌ CO2 [mitochondrion] | several | - | - | -
CO2 transport | CO2 [cytoplasm] ⇌ CO2 [extracellular] | several | - | - | -
coenzyme A transport | CoA [cytoplasm] ⇌ CoA [endoplasmic reticulum] | several | - | - | -
coenzyme A transport | CoA [cytoplasm] ⇌ CoA [nucleus] | several | - | - | -
coenzyme A transport | CoA [peroxisome] ⇌ CoA [cytoplasm] | several | - | - | -
cytidylate kinase (CMP) | ATP + CMP → ADP + CDP | cytoplasm | - | - | -
CDP transport | CDP [cytoplasm] ⇌ CDP [nucleus] | several | - | - | -
CDP transport, cytoplasm-ER membrane | CDP [cytoplasm] ⇌ CDP [endoplasmic reticulum membrane] | several | - | - | -
cytidylate kinase (dCMP) | ATP + dCMP ⇌ ADP + dCDP | cytoplasm | - | - | -
dCDP transport | dCDP [cytoplasm] ⇌ dCDP [nucleus] | several | - | - | -
D-arabinose transport | D-arabinose [extracellular] ⇌ D-arabinose [cytoplasm] | several | - | HXT7 or HXT4 | -
D-arabinose 1-dehydrogenase (NAD) | D-arabinose + NAD → D-arabinono-1,4-lactone + H+ + NADH | cytoplasm | - | ARA2 | -
arabinose reductase (D-arabinose) | D-arabinose + H+ + NADPH → NADP(+) + D-arabinitol | cytoplasm | - | - | -
D-arabinitol:NAT 4-oxidoreductase | NAD + D-arabinitol → D-xylulose + H+ + NADH | cytoplasm | - | - | -
D-erythrose 4-phosphate transport | D-erythrose 4-phosphate [cytoplasm] ⇌ D-erythrose 4-phosphate [mitochondrion] | several | - | - | -
D-glucosamine 6-phosphate uniport | alpha-D-glucosamine 6-phosphate [extracellular] ⇌ alpha-D-glucosamine 6-phosphate [cytoplasm] | several | - | - | -
glucosamine-6-phosphate deaminase | alpha-D-glucosamine 6-phosphate + H2O → ammonium + D-fructose 6-phosphate | cytoplasm | - | - | -
D-tagatose 6-phosphate 4-epimerase | D-tagatofuranose 6-phosphate ⇌ D-fructose 6-phosphate | cytoplasm | - | - | -
D-sorbitol transport | D-glucitol [extracellular] ⇌ D-glucitol [cytoplasm] | several | - | HXT15 or HXT13 or HXT16 or HXT17 | -
D-xylose transport | D-xylose [extracellular] ⇌ D-xylose [cytoplasm] | several | - | HXT4 | -
ATP deamination | ATP + H+ + H2O → ammonium + ITP | cytoplasm | - | - | -
ADP deamination | ADP + H+ + H2O → ammonium + IDP | cytoplasm | - | - | -
deamino-NAD+ diffusion | deamido-NAD(+) [cytoplasm] ⇌ deamido-NAD(+) [nucleus] | several | - | - | -
deoxyadenosine transport | 2'-deoxyadenosine [extracellular] → 2'-deoxyadenosine [cytoplasm] | several | - | - | -
deoxycytidine transport | deoxycytidine [extracellular] → deoxycytidine [cytoplasm] | several | - | - | -
deoxyguanosine transport | 2'-deoxyguanosine [extracellular] → 2'-deoxyguanosine [cytoplasm] | several | - | - | -
deoxyinosine transport | 2'-deoxyinosine [extracellular] → 2'-deoxyinosine [cytoplasm] | several | - | - | -
deoxyuridine transport | 2'-deoxyuridine [extracellular] → 2'-deoxyuridine [cytoplasm] | several | - | FUI1 | -
deoxyuridine kinase (ATP:deoxyuridine) | 2'-deoxyuridine + ATP → ADP + dUMP + H+ | cytoplasm | - | - | -
5'-nucleotidase (dUMP) | dUMP + H2O → 2'-deoxyuridine + phosphate | cytoplasm | - | - | -
dUMP transport | dUMP [cytoplasm] ⇌ dUMP [nucleus] | several | - | - | -
dephospho-CoA kinase | 3'-dephospho-CoA + ATP → ADP + CoA + H+ | cytoplasm | - | - | -
dihydrofolate transport | dihydrofolic acid [cytoplasm] ⇌ dihydrofolic acid [mitochondrion] | several | - | - | -
dihydroneopterin triphosphate pyrophosphatase | 7,8-dihydroneopterin 3'-triphosphate + H2O → 7,8-dihydroneopterin 3'-phosphate + diphosphate + H+ | cytoplasm | - | - | -
dihydroneopterin monophosphate dephosphorylase | 7,8-dihydroneopterin 3'-phosphate + H2O → 7,8-dihydroneopterin + phosphate | cytoplasm | - | GET3 | -
dhnpt transport | 7,8-dihydroneopterin [cytoplasm] ⇌ 7,8-dihydroneopterin [mitochondrion] | several | - | - | -
dihydropteroate transport | 7,8-dihydropteroate [cytoplasm] ⇌ 7,8-dihydropteroate [mitochondrion] | several | - | - | -
dihydroxyacetone phosphate transport | dihydroxyacetone phosphate [mitochondrion] ⇌ dihydroxyacetone phosphate [cytoplasm] | several | - | - | -
methylglyoxal synthase | dihydroxyacetone phosphate → methylglyoxal + phosphate | cytoplasm | - | - | -
dihydroxyacetone phosphate transport, cytoplasm-ER membrane | dihydroxyacetone phosphate [cytoplasm] ⇌ dihydroxyacetone phosphate [endoplasmic reticulum membrane] | several | - | - | -
dihydroxyacetone phosphate transport, cytoplasm-lipid particle | dihydroxyacetone phosphate [cytoplasm] ⇌ dihydroxyacetone phosphate [lipid particle] | several | - | - | -
diphosphate transport | diphosphate [cytoplasm] ⇌ diphosphate [peroxisome] | several | - | - | -
dolichol phosphate transport | dolichyl phosphate [cytoplasm] ⇌ dolichyl phosphate [endoplasmic reticulum] | several | - | - | -
Dolichyl-diphosphate phosphohydrolase | H+ + H2O + Dolichyl diphosphate ⇌ dolichyl phosphate + phosphate | endoplasmic reticulum | - | CAX4 | -
dolichyl beta-D-glucosyl phosphate:D-Glc-alpha-(1->3)-D-Glc-alpha-(1->3)-D-Man-alpha-(1->2)-D-Man-alpha-(1->2)-D-Man-alpha-(1->3)-[D-Man-alpha-(1->2)-D-Man-alpha-(1->3)-[D-Man-alpha-(1->2)-D-Man-alpha-(1->6)]-D-Man-alpha-(1->6)]-D-Man-beta-(1->4)-D-GlcNAc-beta-(1->4)-D-GlcNAc-diphosphodolichol alpha-1,2-glucosyltransferase | H+ + Dolichyl beta-D-glucosyl phosphate + G10599 ⇌ dolichyl phosphate + G00008 | endoplasmic reticulum | - | DIE2 | -
Alpha-1,2-mannosyltransferase ALG9 (EC 2.4.1.259) (EC 2.4.1.261) (Asparagine-linked glycosylation protein 9) (Dol-P-Man:Man(6)GlcNAc(2)-PP-Dol alpha-1,2-mannosyltransferase) (Dol-P-Man:Man(8)GlcNAc(2)-PP-Dol alpha-1,2-mannosyltransferase) | dolichyl D-mannosyl phosphate + G10595 ⇌ dolichyl phosphate + G10596 | endoplasmic reticulum | - | ALG9 | -
Alpha-1,2-mannosyltransferase ALG9 (EC 2.4.1.259) (EC 2.4.1.261) (Asparagine-linked glycosylation protein 9) (Dol-P-Man:Man(6)GlcNAc(2)-PP-Dol alpha-1,2-mannosyltransferase) (Dol-P-Man:Man(8)GlcNAc(2)-PP-Dol alpha-1,2-mannosyltransferase) | dolichyl D-mannosyl phosphate + G10597 ⇌ dolichyl phosphate + G00007 | endoplasmic reticulum | - | ALG9 | -
Dol-P-Man:Man(7)GlcNAc(2)-PP-Dol alpha-1,6-mannosyltransferase (EC 2.4.1.260) (Asparagine-linked glycosylation protein 12) (Dolichyl-P-Man:Man(7)GlcNAc(2)-PP-dolichyl-alpha-1,6-mannosyltransferase) (Extracellular mutant protein 39) (Mannosyltransferase ALG12) | dolichyl D-mannosyl phosphate + G10596 ⇌ dolichyl phosphate + G10597 | endoplasmic reticulum | - | ALG12 | -
dolichyl beta-D-glucosyl phosphate:D-Man-alpha-(1->2)-D-Man-alpha-(1->2)-D-Man-alpha-(1->3)-[D-Man-alpha-(1->2)-D-Man-alpha-(1->3)-[D-Man-alpha-(1->2)-D-Man-alpha-(1->6)]-D-Man-alpha-(1->6)]-D-Man-beta-(1->4)-D-GlcNAc-beta-(1->4)-D-GlcNAc-diphosphodolichol alpha-1,3-glucosyltransferase | H+ + Dolichyl beta-D-glucosyl phosphate + G00007 ⇌ dolichyl phosphate + G10598 | endoplasmic reticulum | - | ALG6 | -
dolichyl beta-D-glucosyl phosphate:D-Glc-alpha-(1->3)-D-Man-alpha-(1->2)-D-Man-alpha-(1->2)-D-Man-alpha-(1->3)-[D-Man-alpha-(1->2)-D-Man-alpha-(1->3)-[D-Man-alpha-(1->2)-D-Man-alpha-(1->6)]-D-Man-alpha-(1->6)]-D-Man-beta-(1->4)-D-GlcNAc-beta-(1->4)-D-GlcNAc-diphosphodolichol alpha-1,3-glucosyltransferase | H+ + Dolichyl beta-D-glucosyl phosphate + G10598 ⇌ dolichyl phosphate + G10599 | endoplasmic reticulum | - | ALG8 | -
GPI mannosyltransferase 4 (EC 2.4.1.-) (GPI mannosyltransferase IV) (GPI-MT-IV) | dolichyl D-mannosyl phosphate + G00149 ⇌ dolichyl phosphate + H+ + G00140 | endoplasmic reticulum | - | SMP3 | -
UDPglucose:dolichyl-phosphate beta-D-glucosyltransferase | dolichyl phosphate + UDP-D-glucose ⇌ 2 H+ + UDP + Dolichyl beta-D-glucosyl phosphate | endoplasmic reticulum | - | ALG5 | -
Dolichyl-diphosphooligosaccharide--protein glycosyltransferase subunit STT3 (Oligosaccharyl transferase subunit STT3) (EC 2.4.99.18) | Protein asparagine + G00008 ⇌ H+ + Dolichyl diphosphate + G00009 | endoplasmic reticulum | - | STT3 | -
Mannosyl-oligosaccharide glucosidase (EC 3.2.1.106) (Processing A-glucosidase I) (Glucosidase I) | H2O + G00009 ⇌ G00171 + D-glucose | endoplasmic reticulum | - | CWH41 | -
Glucosidase 2 subunit alpha (EC 3.2.1.84) (Alpha-glucosidase II subunit alpha) (Glucosidase II subunit alpha) (Reversal of TOR2 lethality protein 2) | H2O + G00171 ⇌ D-glucose + G00010 | endoplasmic reticulum | - | ROT2 | -
Glucosidase 2 subunit alpha (EC 3.2.1.84) (Alpha-glucosidase II subunit alpha) (Glucosidase II subunit alpha) (Reversal of TOR2 lethality protein 2) | H2O + G00010 ⇌ D-glucose + G00011 | endoplasmic reticulum | - | ROT2 | -
Endoplasmic reticulum mannosyl-oligosaccharide 1,2-alpha-mannosidase (EC 3.2.1.113) (ER alpha-1,2-mannosidase) (Man(9)-alpha-mannosidase) | 4 H2O + G00011 ⇌ G00012 + 4 D-mannose | endoplasmic reticulum | - | MNS1 or MNL2 | -
alpha 1,2-mannosyloligosaccharide alpha-D-mannohydrolase | H2O + G00011 ⇌ G10694 + D-mannose | endoplasmic reticulum | - | MNS1 or MNL2 | -
Initiation-specific alpha-1,6-mannosyltransferase (EC 2.4.1.232) (Outer chain elongation protein 1) | GDP-alpha-D-mannose + G10694 ⇌ H+ + GDP + G01813 | endoplasmic reticulum | - | OCH1 | -
dTTP uniport | dTTP [extracellular] ⇌ dTTP [cytoplasm] | several | - | - | -
dTTP diphosphohydrolase | dTTP + H2O → diphosphate + dTMP + H+ | cytoplasm | - | HAM1 | -
5'-nucleotidase (dTMP) | dTMP + H2O → phosphate + thymidine | cytoplasm | - | - | -
thymidine kinase (ATP:thymidine) | ATP + thymidine → ADP + dTMP + H+ | cytoplasm | - | - | -
thymidine transport | thymidine [extracellular] ⇌ thymidine [cytoplasm] | several | - | - | -
dUDP diffusion | dUDP [cytoplasm] ⇌ dUDP [nucleus] | several | - | - | -
farnesyl diphosphate transport | farnesyl diphosphate [cytoplasm] ⇌ farnesyl diphosphate [mitochondrion] | several | - | - | -
myristate (n-C14:0) transport | myristate [extracellular] ⇌ myristate [cytoplasm] | several | - | - | -
fatty acid transport | myristate [cytoplasm] ⇌ myristate [peroxisome] | several | - | PXA2 and PXA1 | -
myristate transport, cytoplasm-ER membrane | myristate [cytoplasm] ⇌ myristate [endoplasmic reticulum membrane] | several | - | - | -
myristate transport, ER membrane-lipid particle | myristate [endoplasmic reticulum membrane] ⇌ myristate [lipid particle] | several | - | - | -
FMN adenylyltransferase | ATP + FMN + H+ → diphosphate + FAD | mitochondrion | - | FAD1 | -
formate transport | formate [mitochondrion] → formate [cytoplasm] | several | - | - | -
formate transport | formate [extracellular] ⇌ formate [cytoplasm] | several | - | AQR1 | -
fructose-1-phosphate kinase | ATP + D-fructose 1-phosphate → ADP + D-fructose 1,6-bisphosphate + H+ | cytoplasm | - | - | -
GDP transport | GDP [Golgi] ⇌ GDP [cytoplasm] | several | - | - | -
GDP transport | GDP [cytoplasm] ⇌ GDP [nucleus] | several | - | - | -
glycerol-3-phosphate shuttle | glycerol 3-phosphate [cytoplasm] ⇌ glycerol 3-phosphate [mitochondrion] | several | - | - | -
glycerol 3-phosphate transport, mitochondrion-mitochondrial membrane | glycerol 3-phosphate [mitochondrion] ⇌ glycerol 3-phosphate [mitochondrial membrane] | several | - | - | -
guanosine transport | guanosine [extracellular] → guanosine [cytoplasm] | several | - | - | -
H+ diffusion | H+ [extracellular] → H+ [cytoplasm] | several | - | - | -
H+ diffusion | H+ [cytoplasm] ⇌ H+ [endoplasmic reticulum] | several | - | - | -
H+ diffusion | H+ [cytoplasm] ⇌ H+ [Golgi] | several | - | - | -
H+ diffusion | H+ [cytoplasm] ⇌ H+ [lipid particle] | several | - | - | -
H+ diffusion | H+ [cytoplasm] ⇌ H+ [nucleus] | several | - | - | -
H+ diffusion | H+ [cytoplasm] ⇌ H+ [peroxisome] | several | - | - | -
H+ diffusion | H+ [cytoplasm] ⇌ H+ [vacuole] | several | - | - | -
hexadecanoate (n-C16:0) transport | palmitate [extracellular] ⇌ palmitate [cytoplasm] | several | - | - | -
palmitate [cytoplasm] SLIME rxn | palmitate → 0.255421 fatty acid backbone + 0.256429 C16:0 chain | cytoplasm | - | - | -
fatty acid transport | palmitate [cytoplasm] ⇌ palmitate [peroxisome] | several | - | PXA2 and PXA1 | -
palmitate transport, cytoplasm-ER membrane | palmitate [cytoplasm] ⇌ palmitate [endoplasmic reticulum membrane] | several | - | - | -
hexadecanoate (n-C16:0) transport, cytoplasm-lipid particle | palmitate [cytoplasm] ⇌ palmitate [lipid particle] | several | - | - | -
palmitate transport, cell envelope-cytoplasm | palmitate [cell envelope] ⇌ palmitate [cytoplasm] | several | - | - | -
palmitate transport, mitochondrial membrane-cytoplasm | palmitate [mitochondrial membrane] ⇌ palmitate [cytoplasm] | several | - | - | -
hexadecenoate (n-C16:1) transport | palmitoleate [extracellular] ⇌ palmitoleate [cytoplasm] | several | - | - | -
palmitoleate [cytoplasm] SLIME rxn | palmitoleate → 0.253405 fatty acid backbone + 0.254413 C16:1 chain | cytoplasm | - | - | -
fatty acid transport | palmitoleate [cytoplasm] ⇌ palmitoleate [peroxisome] | several | - | - | -
palmitoleate transport, cytoplasm-ER membrane | palmitoleate [cytoplasm] ⇌ palmitoleate [endoplasmic reticulum membrane] | several | - | - | -
hexadecenoate (n-C16:1) transport, cytoplasm-lipid particle | palmitoleate [cytoplasm] ⇌ palmitoleate [lipid particle] | several | - | - | -
palmitoleate transport, cell envelope-cytoplasm | palmitoleate [cell envelope] ⇌ palmitoleate [cytoplasm] | several | - | - | -
hydrogen peroxide transport | hydrogen peroxide [cytoplasm] ⇌ hydrogen peroxide [nucleus] | several | - | - | -
hydroxymethylglutaryl-CoA transport | 3-hydroxy-3-methylglutaryl-CoA [cytoplasm] ⇌ 3-hydroxy-3-methylglutaryl-CoA [mitochondrion] | several | - | - | -
hypoxanthine transport | hypoxanthine [extracellular] ⇌ hypoxanthine [cytoplasm] | several | - | - | -
indole-3-acetaldehyde transport | indol-3-ylacetaldehyde [cytoplasm] ⇌ indol-3-ylacetaldehyde [mitochondrion] | several | - | - | -
indole-3-acetaldehyde transport | indol-3-ylacetaldehyde [cytoplasm] ⇌ indol-3-ylacetaldehyde [extracellular] | several | - | - | -
inosine transport | inosine [extracellular] → inosine [cytoplasm] | several | - | - | -
insosine kinase | ATP + inosine → ADP + H+ + IMP | cytoplasm | - | - | -
L-1-pyrroline-3-hydroxy-5-carboxylate spontaneous conversion to L-4-hydroxyglutamate semialdehyde | 1-pyrroline-3-hydroxy-5-carboxylic acid + H+ + H2O → L-4-hydroxyglutamic semialdehyde | mitochondrion | - | - | -
L-2-amino-3-oxobutanoate decarboxylation (spontaneous) | H+ + L-2-amino-3-oxobutanoate → aminoacetone + CO2 | cytoplasm | - | - | -
Aminoacetone:oxygen oxidoreductase(deaminating)(flavin-containing) | aminoacetone + H2O + oxygen → ammonium + hydrogen peroxide + methylglyoxal | cytoplasm | - | - | -
L-arabinitol transport | L-arabinitol [extracellular] ⇌ L-arabinitol [cytoplasm] | several | - | - | -
L-arabinitol:NAD+ 4-oxidoreductase (L-xylulose-forming) | L-arabinitol + NAD → H+ + NADH + L-xylulose | cytoplasm | - | - | -
L-arabinoase transport | L-arabinose [extracellular] ⇌ L-arabinose [cytoplasm] | several | - | HXT7 or HXT4 | -
L-carnitine transport | (R)-carnitine [mitochondrion] → (R)-carnitine [cytoplasm] | several | - | CRC1 | -
L-erythro-4-hydroxyglutamate transport | erythro-4-hydroxy-L-glutamic acid [cytoplasm] ⇌ erythro-4-hydroxy-L-glutamic acid [mitochondrion] | several | - | - | -
L-erythro-4-hydroxyglutamate transport | erythro-4-hydroxy-L-glutamic acid [cytoplasm] ⇌ erythro-4-hydroxy-L-glutamic acid [peroxisome] | several | - | - | -
L-glutamate 5-semialdehyde dehydratase | L-glutamic 5-semialdehyde ⇌ 1-pyrroline-5-carboxylate + H+ + H2O | cytoplasm | - | - | -
L-homoserine transport | L-homoserine [extracellular] ⇌ L-homoserine [cytoplasm] | several | - | - | -
L-isoleucine transport | L-isoleucine [mitochondrion] → L-isoleucine [cytoplasm] | several | - | - | -
L-sorbitol transport | L-glucitol [extracellular] ⇌ L-glucitol [cytoplasm] | several | - | HXT15 or HXT13 or HXT16 or HXT17 | -
L-sorbose transport | L-sorbose [extracellular] ⇌ L-sorbose [cytoplasm] | several | - | HXT15 or HXT7 or HXT6 or HXT3 or HXT13 or HXT10 or HXT4 or HXT1 or HXT5 or HXT8 or HXT9 or HXT16 or HXT2 or HXT17 or HXT11 | -
D-Iditol:NAD+ 2-oxidoreductase | NAD + L-iditol ⇌ H+ + L-sorbose + NADH | cytoplasm | - | SOR2 | -
mannan transport | mannan [cytoplasm] ⇌ mannan [endoplasmic reticulum] | several | - | - | -
NADPH transport | NADPH [cytoplasm] ⇌ NADPH [endoplasmic reticulum] | several | - | - | -
NH3 transport | ammonium [cytoplasm] ⇌ ammonium [mitochondrion] | several | - | - | -
NMN transport | NMN [extracellular] → NMN [cytoplasm] | several | - | - | -
NMN transport | NMN [cytoplasm] ⇌ NMN [nucleus] | several | - | - | -
NMN transport | NMN [cytoplasm] ⇌ NMN [peroxisome] | several | - | - | -
O2 transport | oxygen [cytoplasm] ⇌ oxygen [endoplasmic reticulum] | several | - | - | -
O2 transport | oxygen [cytoplasm] ⇌ oxygen [mitochondrion] | several | - | - | -
O2 transport | oxygen [extracellular] ⇌ oxygen [cytoplasm] | several | - | - | -
O2 transport | oxygen [cytoplasm] ⇌ oxygen [peroxisome] | several | - | - | -
octadecanoate (n-C18:0) transport | stearate [extracellular] ⇌ stearate [cytoplasm] | several | - | - | -
octadecanoate (n-C18:0) transport | stearate [cytoplasm] ⇌ stearate [peroxisome] | several | - | PXA2 and PXA1 | -
stearate [cytoplasm] SLIME rxn | stearate → 0.283475 fatty acid backbone + 0.284483 C18:0 chain | cytoplasm | - | - | -
stearate transport, cytoplasm-ER membrane | stearate [cytoplasm] ⇌ stearate [endoplasmic reticulum membrane] | several | - | - | -
octadecanoate (n-C18:0) transport, cytoplasm-lipid particle | stearate [cytoplasm] ⇌ stearate [lipid particle] | several | - | - | -
stearate transport, cell envelope-cytoplasm | stearate [cell envelope] ⇌ stearate [cytoplasm] | several | - | - | -
stearate transport, mitochondrial membrane-cytoplasm | stearate [mitochondrial membrane] ⇌ stearate [cytoplasm] | several | - | - | -
oxidized glutathione uniport | glutathione disulfide [extracellular] → glutathione disulfide [cytoplasm] | several | - | OPT1 | -
palmitoyl-CoA transport | palmitoyl-CoA [cytoplasm] ⇌ palmitoyl-CoA [endoplasmic reticulum] | several | - | - | -
PAP uniport | adenosine 3',5'-bismonophosphate [extracellular] ⇌ adenosine 3',5'-bismonophosphate [cytoplasm] | several | - | - | -
phenylacetaldehyde transport | phenylacetaldehyde [cytoplasm] ⇌ phenylacetaldehyde [extracellular] | several | - | - | -
phenylacetaldehyde transport | phenylacetaldehyde [cytoplasm] ⇌ phenylacetaldehyde [mitochondrion] | several | - | - | -
phosphate transport | phosphate [cytoplasm] ⇌ phosphate [vacuole] | several | - | PHO91 | -
protoporphyrinogen IX transport | protoporphyrinogen [cytoplasm] ⇌ protoporphyrinogen [mitochondrion] | several | - | - | -
PRPP transport | PRPP [cytoplasm] ⇌ PRPP [mitochondrion] | several | - | - | -
pyrimidine phosphatase | 5-amino-6-(5-phosphoribitylamino)uracil + H2O → 5-amino-6-(D-ribitylamino)uracil + phosphate | cytoplasm | - | - | -
pyrophosphate transport | diphosphate [cytoplasm] ⇌ diphosphate [mitochondrion] | several | - | - | -
riboflavin transport | riboflavin [extracellular] → riboflavin [cytoplasm] | several | - | MCH5 | -
ribose transporter | D-ribose [extracellular] → D-ribose [cytoplasm] | several | - | HXT7 or HXT4 | -
squalene transport | squalene [cytoplasm] ⇌ squalene [endoplasmic reticulum] | several | - | - | -
squalene-2,3-epoxide transport | (S)-2,3-epoxysqualene [endoplasmic reticulum] ⇌ (S)-2,3-epoxysqualene [cytoplasm] | several | - | - | -
thiamin phosphatase | H2O + TMP → phosphate + thiamine | cytoplasm | - | DIA3 | -
thiamine-phosphate kinase | ATP + TMP → ADP + TDP | cytoplasm | - | - | -
thiamine diphosphate transport | TDP [cytoplasm] → TDP [mitochondrion] | several | - | TPC1 | -
trehalose vacuolar transport | trehalose [cytoplasm] ⇌ trehalose [vacuole] | several | - | - | -
tryptophol transport | tryptophol [cytoplasm] ⇌ tryptophol [extracellular] | several | - | - | -
tryptophol transport | tryptophol [cytoplasm] ⇌ tryptophol [mitochondrion] | several | - | - | -
water diffusion | H2O [cytoplasm] ⇌ H2O [endoplasmic reticulum] | several | - | AQY2 or AQY1 | -
water diffusion | H2O [cytoplasm] ⇌ H2O [Golgi] | several | - | - | -
water diffusion | H2O [cytoplasm] ⇌ H2O [mitochondrion] | several | - | - | -
water diffusion | H2O [cytoplasm] ⇌ H2O [nucleus] | several | - | - | -
water diffusion | H2O [cytoplasm] ⇌ H2O [peroxisome] | several | - | - | -
water diffusion | H2O [cytoplasm] ⇌ H2O [vacuole] | several | - | - | -
xanthine transport | 9H-xanthine [extracellular] ⇌ 9H-xanthine [cytoplasm] | several | - | - | -
xanthine phosphoribosyltransferase | 9H-xanthine + PRPP → diphosphate + xanthosine-5-phosphate | cytoplasm | - | XPT1 | -
5'-nucleotidase (XMP) | H2O + xanthosine-5-phosphate → phosphate + xanthosine | cytoplasm | - | - | -
xanthosine transport | xanthosine [extracellular] → xanthosine [cytoplasm] | several | - | - | -
coenzyme A: cytoplasm to LP | CoA [cytoplasm] ⇌ CoA [lipid particle] | several | - | - | -
proton leak | H+ [cytoplasm] → H+ [mitochondrion] | several | - | - | -
14-demethyllanosterol transport | 14-demethyllanosterol [extracellular] ⇌ 14-demethyllanosterol [cytoplasm] | several | - | - | -
octanoate (n-C8:0) transport | octanoate [extracellular] ⇌ octanoate [cytoplasm] | several | - | - | -
fatty acid transport | octanoate [cytoplasm] ⇌ octanoate [peroxisome] | several | - | - | -
decanoate (n-C10:0) transport | decanoate [extracellular] ⇌ decanoate [cytoplasm] | several | - | - | -
fatty acid transport | decanoate [cytoplasm] ⇌ decanoate [peroxisome] | several | - | - | -
laurate (n-C12:0) transport | laurate [extracellular] ⇌ laurate [cytoplasm] | several | - | - | -
fatty acid transport | laurate [cytoplasm] ⇌ laurate [peroxisome] | several | - | PXA2 and PXA1 | -
laurate transport, cytoplasm-ER membrane | laurate [cytoplasm] ⇌ laurate [endoplasmic reticulum membrane] | several | - | - | -
laurate transport, ER membrane-lipid particle | laurate [endoplasmic reticulum membrane] ⇌ laurate [lipid particle] | several | - | - | -
butyrate (n-C4:0) transport | butyrate [extracellular] ⇌ butyrate [cytoplasm] | several | - | AQR1 | -
butyrate (n-C4:0) transport, cytoplasm-peroxisome | butyrate [cytoplasm] ⇌ butyrate [peroxisome] | several | - | - | -
hexanoate (n-C6:0) transport | hexanoate [extracellular] ⇌ hexanoate [cytoplasm] | several | - | AQR1 | -
hexanoate (n-C6:0) transport, cytoplasm-peroxisome | hexanoate [cytoplasm] ⇌ hexanoate [peroxisome] | several | - | - | -
octadecenoate (n-C18:1) transport | oleate [extracellular] ⇌ oleate [cytoplasm] | several | - | - | -
oleate [cytoplasm] SLIME rxn | oleate → 0.281459 fatty acid backbone + 0.282467 C18:1 chain | cytoplasm | - | - | -
octadecenoate (n-C18:1) transport, cytoplasm-peroxisome | oleate [cytoplasm] ⇌ oleate [peroxisome] | several | - | PXA2 and PXA1 | -
oleate transport, cytoplasm-ER membrane | oleate [cytoplasm] ⇌ oleate [endoplasmic reticulum membrane] | several | - | - | -
octadecenoate (n-C18:1) transport, cytoplasm-lipid particle | oleate [cytoplasm] ⇌ oleate [lipid particle] | several | - | - | -
oleate transport, cell envelope-cytoplasm | oleate [cell envelope] ⇌ oleate [cytoplasm] | several | - | - | -
oleate transport | oleate [cytoplasm] ⇌ oleate [mitochondrion] | several | - | - | -
malonyl-CoA transport, cytoplasm-ER membrane | malonyl-CoA [cytoplasm] ⇌ malonyl-CoA [endoplasmic reticulum membrane] | several | - | - | -
lauroyl-CoA transport, cytoplasm-ER membrane | lauroyl-CoA [cytoplasm] ⇌ lauroyl-CoA [endoplasmic reticulum membrane] | several | - | - | -
myristoyl-CoA transport, cytoplasm-ER membrane | myristoyl-CoA [cytoplasm] ⇌ myristoyl-CoA [endoplasmic reticulum membrane] | several | - | - | -
palmitoyl-CoA transport, cytoplasm-ER membrane | palmitoyl-CoA [cytoplasm] ⇌ palmitoyl-CoA [endoplasmic reticulum membrane] | several | - | - | -
palmitoleoyl-CoA transport, cytoplasm-ER membrane | palmitoleoyl-CoA(4-) [cytoplasm] ⇌ palmitoleoyl-CoA(4-) [endoplasmic reticulum membrane] | several | - | - | -
stearoyl-CoA transport, cytoplasm-ER membrane | stearoyl-CoA [cytoplasm] ⇌ stearoyl-CoA [endoplasmic reticulum membrane] | several | - | - | -
lysoPI acyltransferase (1-18:0, 2-16:1), ER membrane | stearoyl-CoA + sn-2-acyl-1-lysophosphatidylinositol (16:1) ⇌ CoA + 1-phosphatidyl-1D-myo-inositol (1-18:0, 2-16:1) | endoplasmic reticulum membrane | - | CST26 | -
1-phosphatidyl-1D-myo-inositol (1-18:0, 2-16:1) transport, cytoplasm-ER membrane | 1-phosphatidyl-1D-myo-inositol (1-18:0, 2-16:1) [cytoplasm] ⇌ 1-phosphatidyl-1D-myo-inositol (1-18:0, 2-16:1) [endoplasmic reticulum membrane] | several | - | - | -
1-phosphatidyl-1D-myo-inositol (1-18:0, 2-16:1) transport, ER membrane-Golgi membrane | 1-phosphatidyl-1D-myo-inositol (1-18:0, 2-16:1) [endoplasmic reticulum membrane] ⇌ 1-phosphatidyl-1D-myo-inositol (1-18:0, 2-16:1) [Golgi membrane] | several | - | - | -
IPC synthase (PI (1-18:0, 2-16:1) ceramide-1 (C24)) | ceramide-1 (C24) [Golgi] + 1-phosphatidyl-1D-myo-inositol (1-18:0, 2-16:1) [Golgi membrane] → inositol-P-ceramide A (C24) [Golgi] + diglyceride (1-18:0, 2-16:1) [Golgi membrane] | several | - | KEI1 and AUR1 | -
inositol-P-ceramide A (C24) [Golgi] SLIME rxn | inositol-P-ceramide A (C24) [Golgi] → 0.894264 inositol-P-ceramide backbone [Golgi] + 0.284483 C18:0 chain [cytoplasm] + 0.368644 C24:0 chain [cytoplasm] | several | - | - | -
IPC transport | inositol-P-ceramide A (C24) [Golgi] ⇌ inositol-P-ceramide A (C24) [endoplasmic reticulum] | several | - | - | -
IPC synthase (PI (1-18:0, 2-16:1) ceramide-1 (C26)) | ceramide-1 (C26) [Golgi] + 1-phosphatidyl-1D-myo-inositol (1-18:0, 2-16:1) [Golgi membrane] → inositol-P-ceramide A (C26) [Golgi] + diglyceride (1-18:0, 2-16:1) [Golgi membrane] | several | - | KEI1 and AUR1 | -
inositol-P-ceramide A (C26) [Golgi] SLIME rxn | inositol-P-ceramide A (C26) [Golgi] → 0.922318 inositol-P-ceramide backbone [Golgi] + 0.284483 C18:0 chain [cytoplasm] + 0.396698 C26:0 chain [cytoplasm] | several | - | - | -
IPC transport | inositol-P-ceramide A (C26) [Golgi] ⇌ inositol-P-ceramide A (C26) [endoplasmic reticulum] | several | - | - | -
IPC synthase (PI (1-18:0, 2-16:1) ceramide-2 (C24)) | ceramide-2 (C24) [Golgi] + 1-phosphatidyl-1D-myo-inositol (1-18:0, 2-16:1) [Golgi membrane] → inositol-P-ceramide B (C24) [Golgi] + diglyceride (1-18:0, 2-16:1) [Golgi membrane] | several | - | KEI1 and AUR1 | -
inositol-P-ceramide B (C24) [Golgi] SLIME rxn | inositol-P-ceramide B (C24) [Golgi] → 0.910264 inositol-P-ceramide backbone [Golgi] + 0.284483 C18:0 chain [cytoplasm] + 0.368644 C24:0 chain [cytoplasm] | several | - | - | -
IPC transport | inositol-P-ceramide B (C24) [Golgi] ⇌ inositol-P-ceramide B (C24) [endoplasmic reticulum] | several | - | - | -